Glyoxylate and dicarboxylate metabolism in Mycoplasma leachii (strain 99/014/6)
Subsystem of Path2Models BMID000000142289, a genome-scale metabolic model of Mycoplasma leachii (strain 99/014/6). It holds 2 reactions and 1 gene.
The model assigns no subsystems; reactions are grouped by the KEGG pathway of their KEGG reaction, so a group may be only a fragment of its pathway. Arrows are two-way because the pipeline did not curate directions.

- (6R)-5,10-methylenetetrahydrofolate + H2O + glycine <=> L-serine + (6S)-5,6,7,8-tetrahydrofolate in the intracellular. 5,10-Methylenetetrahydrofolate:glycine hydroxymethyltransferase (EC 2.1.2.1), encoded by MLEA_000890.
- L-serine + glyoxylate <=> glycine + 3-hydroxypyruvate in the intracellular. L-Serine:glyoxylate aminotransferase (EC 2.6.1.45), encoded by MLEA_000890.